One subsystem of AGORA 1.03 Bacillus atrophaeus ATCC 49822-1, a genome-scale metabolic model of Bacillus atrophaeus ATCC 49822-1: 30 reactions and 27 genes.

1. 4-amino-4-deoxychorismate synthase, EC 2.6.1.85
   chorismate + L-glutamine => 4-amino-4-deoxychorismate + L-glutamate(1-)  (cytosol)
   Genes: 743710.3.peg.4161 or 743710.3.peg.4162

2. 4-aminobenzoate synthase, EC 4.1.3.38
   4-amino-4-deoxychorismate => 4-Aminobenzoate + H+ + pyruvate  (cytosol)
   Genes: 743710.3.peg.4161 or 743710.3.peg.4162

3. dihydropteroate synthase
   2-Amino-4-hydroxy-6-hydroxymethyl-7,8-dihydropteridine + 4-Aminobenzoate => Dihydropteroate + H2O  (cytosol)
   Genes: g.3133.peg.3775

4. dihydrofolate synthase, EC 6.3.2.12, 6.3.2.17
   ATP + Dihydropteroate + L-glutamate(1-) => ADP + 7,8-Dihydrofolate + H+ + phosphate  (cytosol)
   Genes: 743710.3.peg.342

5. dihydrofolate reductase
   7,8-Dihydrofolate + NADP+ <=> Folate + NADPH  (cytosol)
   Genes: g.3133.peg.4054 or g.3133.peg.1706

6. Dihydrofolate Reductase, EC 1.5.1.3
   7,8-Dihydrofolate + H+ + NADPH <=> NADP+ + 5,6,7,8-Tetrahydrofolate  (cytosol)
   Genes: 743710.3.peg.2185 or 743710.3.peg.878

7. Folylpolyglutamate Synthetase
   ATP + 4 L-glutamate(1-) + 5,6,7,8-Tetrahydrofolate => pentaglutamyl folate (THF) + ADP + 3 H2O + H+ + phosphate  (cytosol)
   Genes: 743710.3.peg.342

8. TetrahydrofolateL-glutamate gamma-ligase (ADP-forming), EC 6.3.2.17
   ATP + L-glutamate(1-) + 5,6,7,8-Tetrahydrofolate => ADP + H+ + phosphate + Tetrahydrofolyl-[Glu](2)  (cytosol)
   Genes: g.3133.peg.2766 and g.3133.peg.2766

9. Glutamate formiminotransferase (EC 2.1.2.5) @ Glutamate formyltransferase
   5-Formiminotetrahydrofolate + L-glutamate(1-) <=> N-Formimidoyl-L-glutamate + H+ + 5,6,7,8-Tetrahydrofolate  (cytosol)
   Genes: g.3133.peg.1499

10. Glycine Cleavage System, EC 1.4.4.2, 1.8.1.4, 2.1.2.10
   Glycine + NAD+ + 5,6,7,8-Tetrahydrofolate => CO2 + 5,10-Methylenetetrahydrofolate + NADH + Ammonium  (cytosol)
   Genes: g.3133.peg.2946

11. methylenetetrahydrofolate reductase NADPH2
   5-Methyltetrahydrofolate + NADP+ <=> 2 H+ + 5,10-Methylenetetrahydrofolate + NADPH  (cytosol)
   Genes: g.3133.peg.2794

12. Methylenetetrahydrofolate Dehydrogenase (NADP), EC 1.5.1.5
   5,10-Methylenetetrahydrofolate + NADP+ <=> 5,10-Methenyltetrahydrofolate + NADPH  (cytosol)
   Genes: g.3133.peg.145 and g.3133.peg.145

13. aminomethyltransferase
   5-formyltetrahydrofolate(2-) + H+ <=> H2O + 5,10-Methenyltetrahydrofolate  (cytosol)
   Genes: g.3133.peg.2946

14. Methenyltetrahydrofolate Cyclohydrolase, EC 1.5.1.15, 3.5.4.9
   H2O + 5,10-Methenyltetrahydrofolate <=> 10-Formyltetrahydrofolate + H+  (cytosol)
   Genes: g.3133.peg.145 and g.3133.peg.145

15. Folylpolyglutamate Synthetase (10Fthf)
   10-Formyltetrahydrofolate + ATP + 4 L-glutamate(1-) => 10-formyltetrahydrofolate-[Glu](5) + ADP + 3 H2O + H+ + phosphate  (cytosol)
   Genes: g.3133.peg.2766 and g.3133.peg.2766

16. formyltetrahydrofolate deformylase, EC 3.5.1.10
   10-Formyltetrahydrofolate + H2O => Formate + H+ + 5,6,7,8-Tetrahydrofolate  (cytosol)
   Genes: g.3133.peg.1460

17. 5-Methyltetrahydrofolate:NAD+ Oxidoreductase / Ec:1.5.1.20
   5-Methyltetrahydrofolate + NAD+ <=> 2 H+ + 5,10-Methylenetetrahydrofolate + NADH  (cytosol)
   Genes: g.3133.peg.2794

18. dihydropteroate synthase, EC 2.5.1.15
   4-Aminobenzoate + 6-hydroxymethyl-dihydropterin pyrophosphate => Dihydropteroate + Diphosphate  (cytosol)
   Genes: 743710.3.peg.4164

19. dihydropteroate synthase, EC 2.5.1.15
   2-Amino-4-hydroxy-6-hydroxymethyl-7,8-dihydropteridine diphosphate + 4-Aminobenzoate => Dihydropteroate + Diphosphate  (cytosol)
   Genes: g.3133.peg.3775

20. alkaline phosphatase (Dihydroneopterin), EC 3.1.3.1
   7,8-dihydroneopterin 3-triphosphate(4-) + 3 H2O => Dihydroneopterin + 2 H+ + 3 phosphate  (cytosol)
   Genes: g.3133.peg.3854 or g.3133.peg.3671

21. dihydroneopterin aldolase
   Dihydroneopterin => 2-Amino-4-hydroxy-6-hydroxymethyl-7,8-dihydropteridine + glycolaldehyde  (cytosol)
   Genes: g.3133.peg.3909

22. 2-amino-4-hydroxy-6-hydroxymethyldihydropteridine diphosphokinase
   2-Amino-4-hydroxy-6-hydroxymethyl-7,8-dihydropteridine + ATP => 2-Amino-4-hydroxy-6-hydroxymethyl-7,8-dihydropteridine diphosphate + AMP + H+  (cytosol)
   Genes: g.3133.peg.3800

23. dihydroneopterin aldolase
   Dihydroneopterin => 6-hydroxymethyl dihydropterin + glycolaldehyde  (cytosol)
   Genes: 743710.3.peg.4165

24. 6-hydroxymethyl-dihydropterin pyrophosphokinase, EC 2.7.6.3
   6-hydroxymethyl dihydropterin + ATP => 6-hydroxymethyl-dihydropterin pyrophosphate + AMP + H+  (cytosol)
   Genes: 743710.3.peg.4166

25. Meso-diaminopimelate D-dehydrogenase
   meso-2,6-Diaminoheptanedioate + H2O + NADP+ <=> H+ + L-2-Amino-6-oxopimelate + NADPH + Ammonium  (cytosol)
   Genes: g.3133.peg.882

26. 5-Formethyltetrahydrofolate Cyclo-Ligase, EC 6.3.3.2
   5-formyltetrahydrofolate(2-) + ATP => ADP + 5,10-Methenyltetrahydrofolate + phosphate  (cytosol)
   Genes: g.3133.peg.697

27. GTP 7, 8-8, 9-Dihydrolase, EC 3.5.4.16
   GTP + H2O => Formamidopyrimidine nucleoside triphosphate  (cytosol)
   Genes: g.3133.peg.1579 or g.3133.peg.2272 or (g.3133.peg.1547 or g.3133.peg.2660)

28. Formamidopyrimidine Nucleoside Triphosphate 7, 8-8, 9-Dihydrolase, EC 3.5.4.16
   Formamidopyrimidine nucleoside triphosphate + H2O => 2,5-Diaminopyrimidine nucleoside triphosphate + Formate + H+  (cytosol)
   Genes: g.3133.peg.1579 or g.3133.peg.2272 or (g.3133.peg.1547 or g.3133.peg.2660)

29. GTP 7, 8-8, 9-Dihydrolase, EC 3.5.4.16
   2,5-Diaminopyrimidine nucleoside triphosphate => 2,5-Diamino-6-(5-triphosphoryl-3,4-trihydroxy-2-oxopentyl)- amino-4-oxopyrimidine  (cytosol)
   Genes: g.3133.peg.1579 or g.3133.peg.2272 or (g.3133.peg.1547 or g.3133.peg.2660)

30. 2-Amino-4-Hydroxy-6- (Erythro-1, 2, 3-Trihydroxypropyl) Dihydropteridine Triphosphate 7, 8-8, 9-Dihydrolase, EC 3.5.4.16
   7,8-dihydroneopterin 3-triphosphate(4-) + H2O => 2,5-Diamino-6-(5-triphosphoryl-3,4-trihydroxy-2-oxopentyl)- amino-4-oxopyrimidine  (cytosol)
   Genes: g.3133.peg.1579 or g.3133.peg.2272 or (g.3133.peg.1547 or g.3133.peg.2660)

Subsystem: Folate metabolism